Pathway: Quorum sensing - Corynebacterium pseudotuberculosis I19
KEGG pathway cpx02024
Organism: Corynebacterium pseudotuberculosis I19 (Prokaryotes > Bacteria > Actinomycetota > Corynebacterium)
Genes are placed on KEGG's reference pathway by orthology. The organism may not use every step.
Class: Cellular Processes > Cellular community - prokaryotes

Quorum sensing (QS) is a regulatory system that allows bacteria to share information about cell density and adjust gene expression accordingly. All QS bacteria produce and release chemical signal molecules called autoinducers (AIs) that increase in concentration as a function of cell density. The most commonly studied AIs belong to one of the following three categories: acylated homoserine lactones, also referred to as AI-1, used by Gram-negative bacteria; peptide signals, used by Gram-positive bacteria; and AI-2, used by both Gram-negative and Gram-positive bacteria. QS can be divided into at least 4 steps: production of AIs by the bacterial cell; release of AIs, either actively or passively, into the surrounding environment; recognition of AIs by specific receptors; and leading to changes in gene regulation once they exceed a threshold concentration. The processes controlled by QS include virulence, competence, conjugation, antibiotic production, motility, sporulation, and biofilm formation.

Genes:
* CPI19_10525: anthranilate synthase component 1 [K01657; EC 4.1.3.27]
* CPI19_10530: anthranilate synthase component II [K01658; EC 4.1.3.27]
* CPI19_04395: 3-deoxy-7-phosphoheptulonate synthase class II [K01626; EC 2.5.1.54]
* CPI19_01315: AMP-binding protein [K01897; EC 6.2.1.3]
* CPI19_03785: AMP-binding protein [K01897; EC 6.2.1.3]
* CPI19_01060: cyclic nucleotide-binding domain-containing protein [K10914]
* ribD (CPI19_05885): bifunctional diaminohydroxyphosphoribosylaminopyrimidine deaminase/5-amino-6-(5-phosphoribosylamino)uracil reductase RibD [K11752; EC 3.5.4.26, 1.1.1.193]
* CPI19_03405: EamA-like transporter family protein [K09936]
* CPI19_07705: ABC transporter substrate-binding protein [K15580]
* CPI19_07700: ABC transporter permease subunit [K15581]
* CPI19_07695: ABC transporter permease subunit [K15582]
* CPI19_07690: dipeptide ABC transporter ATP-binding protein [K10823]
* CPI19_03655: ABC transporter substrate-binding protein [K02035]
* CPI19_03700: ABC transporter substrate-binding protein [K02035]
* CPI19_05620: peptide ABC transporter [K02035]
* CPI19_08385: ABC transporter substrate-binding protein [K02035]
* CPI19_03660: ABC transporter permease subunit [K02033]
* CPI19_03695: ABC transporter permease subunit [K02033]
* CPI19_08380: ABC transporter permease subunit [K02033]
* CPI19_09640: ABC transporter permease subunit [K02033]
* CPI19_10435: ABC transporter permease subunit [K02033]
* CPI19_03690: ABC transporter permease subunit [K02034]
* CPI19_08375: ABC transporter permease subunit [K02034]
* CPI19_09635: ATP-binding cassette domain-containing protein [K02031]
* CPI19_10440: ATP-binding cassette domain-containing protein [K02031]
* CPI19_03635: ATP-binding cassette domain-containing protein [K02031]
* CPI19_03685: ATP-binding cassette domain-containing protein [K02031]
* CPI19_08370: ATP-binding cassette domain-containing protein [K02031]
* CPI19_10445: ATP-binding cassette domain-containing protein [K02032]
* yidC (CPI19_10155): membrane protein insertase YidC [K03217]
* yidC (CPI19_10645): membrane protein insertase YidC [K03217]
* CPI19_03310: S8 family serine peptidase [K14645; EC 3.4.21.-]
* secE (CPI19_01580): preprotein translocase subunit SecE [K03073]
* secG (CPI19_05950): preprotein translocase subunit SecG [K03075]
* secY (CPI19_01955): preprotein translocase subunit SecY [K03076]
* yajC (CPI19_05605): preprotein translocase subunit YajC [K03210]
* secA (CPI19_02620): preprotein translocase subunit SecA [K03070; EC 7.4.2.8]
* secA2 (CPI19_06495): accessory Sec system translocase SecA2 [K03070; EC 7.4.2.8]
* ftsY (CPI19_04805): signal recognition particle-docking protein FtsY [K03110]
* CPI19_04820: signal recognition particle protein [K03106; EC 3.6.5.4]
